BOFsensitivity_Yl (jdtibochab/sensitivityAnalysis): beta-Alanine metabolism
Organism: an organism or community that the file does not name
8 reactions and 9 genes.

1. S-adenosylmethioninamine:spermidine 3-aminopropyltransferase (ASAPT), EC 2.5.1.16, 2.5.1.22
   5-Methylthioadenosine + H+ + Spermine <-> S-Adenosylmethioninamine + Spermidine  (chloroplast)
   Genes: maker_Scaffold_369-snap-gene-0.129
   KEGG R02869

2. spermidine dehydrogenase (SPDH)
   H2O + O2 + Spermidine -> 1,3-Diaminopropane + 4-Aminobutanal + Hydrogen peroxide  (chloroplast)
   Genes: maker_Scaffold_65-snap-gene-0.312
   KEGG R01914

3. primary-amine oxidase (PAO)
   1,3-Diaminopropane + H2O + O2 -> beta-Aminopropion aldehyde + Hydrogen peroxide + Ammonium  (chloroplast)
   Genes: maker_Scaffold_243-augustus-gene-0.221
   KEGG R03139

4. 3-aminopropanal:NAD+ oxidoreductase (APOR)
   beta-Aminopropion aldehyde + H2O + NAD+ -> beta-Alanine + 2 H+ + NADH  (chloroplast)
   Genes: (genemark_Scaffold_1312-abinit-gene-0.9) or (maker_Scaffold_609-augustus-gene-0.65)
   KEGG R00904

5. beta-Alanine dipeptidase (BADP), EC 3.4.13.20, 3.4.13.5
   Anserine + H2O -> beta-Alanine + N(pai)-Methyl-L-histidine  (cytosol)
   Genes: maker_Scaffold_214-augustus-gene-0.284
   KEGG R03288

6. pantoate---beta-alanine ligase (PBAL), EC 6.3.2.1
   beta-Alanine + ATP + (R)-Pantoate -> AMP + 2 H+ + (R)-Pantothenate + Diphosphate  (cytosol)
   Genes: maker_Scaffold_651-snap-gene-0.169
   KEGG R02473

7. Histidine dipeptidase (HIDP)
   L-Carnosine + H2O -> beta-Alanine + L-Histidine  (chloroplast)
   Genes: maker_Scaffold_20-augustus-gene-0.58
   KEGG R01166

8. Propanoyl-CoA:(acceptor) 2,3-oxidoreductase (PPCOAOm), EC 1.3.8.7
   FAD + Propanoyl-CoA <-> FADH2 + Propenoyl-CoA  (mitochondrion)
   Genes: maker_Scaffold_149-augustus-gene-0.129
   KEGG R00924